Glycine, serine and threonine metabolism in Saccharomyces cerevisiae S288C
Subsystem of Results_151006_Aerobic_0.25_iMM904_NADcorrected_1127_FTHFLm_g_m_n_c (tlawrence3/Tasmanian-Devil), a genome-scale metabolic model of Saccharomyces cerevisiae S288C. It holds 4 reactions and 5 genes.
The model file names no subsystems; reactions are grouped by the subsystem or pathway that their identifiers have in BiGG, VMH, KEGG or MetaCyc, so a group may be only a fragment of its pathway.

1. Glycine hydroxymethyltransferase  reversible  mitochondrial (R_GHMT2rm), EC 2.1.2.1
   L_Serine + 5 6 7 8 Tetrahydrofolate ⇌ Glycine + 5 10 Methylenetetrahydrofolate  (mitochondrion)
   Genes: SHM1

2. Glycine cleavage complex  lipoylprotein   mitochondrial (R_GCCam), EC 1.4.4.2
   Glycine + Lipoylprotein ⇌ S_Aminomethyldihydrolipoylprotein + CO2  (mitochondrion)
   Genes: GCV1 and GCV2 and GCV3 and LPD1

3. Glycine cleavage complex  lipoylprotein  irreversible  mitochondrial (R_GCCbim), EC 2.1.2.10
   S_Aminomethyldihydrolipoylprotein + 5 6 7 8 Tetrahydrofolate → Dihydrolipolprotein + 5 10 Methylenetetrahydrofolate  (mitochondrion)
   Genes: GCV1 and GCV2 and GCV3 and LPD1

4. Glycine cleavage complex  lipoylprotein   mitochondrial (R_GCCcm), EC 1.8.1.4
   Dihydrolipolprotein ⇌ Lipoylprotein  (mitochondrion)
   Genes: GCV1 and GCV2 and GCV3 and LPD1